One subsystem of 1950397.0 (lanl/friendlyNets), a genome-scale metabolic model of Bacteroidales bacterium UBA1219: 7 reactions and 8 genes.
The model file names no subsystems; reactions are grouped by the subsystem or pathway that their identifiers have in BiGG, VMH, KEGG or MetaCyc, so a group may be only a fragment of its pathway.

reaction | equation | compartment | EC | gene rule | PMID
ATP:D-tagatose-6-phosphate 1-phosphotransferase | D-Tagatose 6-phosphate + ATP -> D-Tagatose 1,6-biphosphate + ADP + H+ | cytosol | 2.7.1.11, 2.7.1.144, 2.7.1.56 | MDA3823722.1 or MDA3821417.1 or MDA3822058.1 | -
UDPglucose 4-epimerase | UDP-glucose <-> UDP-galactose | cytosol | 5.1.3.2 | MDA3821081.1 | -
a-galactosidase (stachyose) | Stachyose + H2O -> Galactose + Melitose | cytosol | 3.2.1.22 | MDA3821156.1 or MDA3821347.1 | -
melibiose galactohydrolase | Melibiose + H2O <-> D-Glucose + Galactose | cytosol | 3.2.1.22 | MDA3821156.1 or MDA3821347.1 | -
ATP:D-galactose 1-phosphotransferase | ATP + Galactose -> D-Galactose 1-phosphate + ADP + H+ | cytosol | 2.7.1.6 | MDA3823677.1 or MDA3823333.1 | -
Raffinose galactohydrolase | Melitose + H2O -> Sucrose + Galactose | cytosol | 3.2.1.22 | MDA3821156.1 or MDA3821347.1 | -
rxn03838 | Manninotriose + H2O -> Galactose + Melibiose | cytosol | 3.2.1.22 | MDA3821156.1 or MDA3821347.1 | -

Genes: MDA3823722.1, MDA3821417.1, MDA3822058.1, MDA3821081.1, MDA3821156.1, MDA3821347.1, MDA3823677.1, MDA3823333.1

Subsystem: Galactose metabolism